Porphyrin and chlorophyll metabolism in Ruminococcaceae bacterium UBA5891 (metagenomic species pangenome msp_0904)
Subsystem of Gut microbiome atlas model msp_0904, a genome-scale metabolic model of Ruminococcaceae bacterium UBA5891 (metagenomic species pangenome msp_0904). It holds 11 reactions.
The model file names no subsystems; reactions are grouped by the subsystem or pathway that their identifiers have in BiGG, VMH, KEGG or MetaCyc, so a group may be only a fragment of its pathway.

- 2 5-Aminolevulinate → 2 H2O + H+ + Porphobilinogen in the cytosol. 5-Aminolevulinate hydro-lyase(adding 5-aminolevulinate and (EC 4.2.1.24), no gene assigned.
- H2O + 4 Porphobilinogen → 4 NH3 + Hydroxymethylbilane in the cytosol. Porphobilinogen ammonia-lyase (polymerizing) (EC 2.5.1.61, 4.3.1.8), no gene assigned.
- Hydroxymethylbilane ⇌ H2O + UroporphyrinogenIII in the cytosol. Hydroxymethylbilane hydro-lyase(cyclizing) (EC 4.2.1.75), no gene assigned.
- 4 H+ + UroporphyrinogenIII ⇌ 4 CO2 + CoproporphyrinogenIII in the cytosol. Uroporphyrinogen-III carboxy-lyase (EC 4.1.1.37), no gene assigned.
- 2 S-Adenosyl-L-methionine + CoproporphyrinogenIII ⇌ 2 CO2 + 2 L-Methionine + ProtoporphyrinogenIX + 2 5'-Deoxyadenosine in the cytosol. coproporphyrinogen-III:S-adenosyl-L-methionine (EC 1.3.99.22), no gene assigned.
- Protoporphyrin + Fe2+ → Heme + 2 H+ in the cytosol. Protoporphyrin ferro-lyase (EC 4.99.1.1), no gene assigned.
- 5-Aminolevulinate ⇌ L-Glutamate1-semialdehyde in the cytosol. (S)-4-Amino-5-oxopentanoate 4,5-aminomutase (EC 5.4.3.8), no gene assigned.
- NADPH + H+ + L-Glutamyl-tRNA-Glu ⇌ NADP + L-Glutamate1-semialdehyde + tRNA-Glu in the cytosol. L-glutamate-semialdehyde: NADP+ (EC 1.2.1.70), no gene assigned.
- ATP + L-Glutamate + H+ + tRNA-Glu → PPi + AMP + L-Glutamyl-tRNA-Glu in the cytosol. L-Glutamate:tRNA(Glu) ligase (AMP-forming) (EC 6.1.1.17, 6.1.1.24), no gene assigned.
- H2O + alpha-Ribazole 5'-phosphate → Phosphate + H+ + alpha-Ribazole in the cytosol. alpha-ribazole 5-phosphate phosphatase (EC 3.1.3.73), no gene assigned.
- 4 H+ + UroporphyrinogenI ⇌ 4 CO2 + CoproporphyrinogenI in the cytosol. Uroporphyrinogen I carboxy-lyase (EC 4.1.1.37), no gene assigned.